1033743.3 (emmamglass/ProbioticsAndWomensHealth): Ascorbate and aldarate metabolism
Organism: Paenibacillus senegalensis JC66
5 reactions and 9 genes.
The model file names no subsystems; reactions are grouped by the subsystem or pathway that their identifiers have in BiGG, VMH, KEGG or MetaCyc, so a group may be only a fragment of its pathway.
Gene identifiers with a prefix, such as pow:IJ21_48440, appear to be sequence matches in KEGG and can belong to other species.

- L-Ascorbate + Protein N-pros-phosphohistidine <-> L-Ascorbate 6-phosphate + Protein histidine in the cytosol. rxn07486 (EC 2.7.1.69), encoded by pow:IJ21_48440 or bli:BL01774 or pow:IJ21_48430 or pow:IJ21_48450.
- H2O + L-Ascorbate 6-phosphate <-> 3-keto-L-gulonate-6-phosphate in the cytosol. L-ascorbate 6-phosphate lactonase (EC 3.1.1.-), encoded by pbd:PBOR_25150 or meg:DKB62_02215.
- 5-Dehydro-4-deoxy-D-glucarate + H+ -> 2,5-Dioxopentanoate + H2O + CO2 in the cytosol. 5-Dehydro-4-deoxy-D-glucarate hydro-lyase (decarboxylating) (EC 4.2.1.41), encoded by beo:BEH_09675.
- alpha-L-Arabinose + NAD <-> L-Arabinono-1,4-lactone + NADH + H+ in the cytosol. L-Arabinose:NAD+ 1-oxidoreductase (EC 1.1.1.46), encoded by hgi:ABY42_15605.
- L-Galactose + NAD <-> L-Galactono-1,4-lactone + NADH + H+ in the cytosol. L-Galactose:Nad+ 1-Oxidoreductase (EC 1.1.1.122, 1.1.1.316), encoded by cohn:KCTCHS21_21120.

Genes: pow:IJ21_48440, bli:BL01774, pow:IJ21_48430, pow:IJ21_48450, beo:BEH_09675, hgi:ABY42_15605, pbd:PBOR_25150, meg:DKB62_02215, cohn:KCTCHS21_21120